Lactococcus_lactis_subsp._cremoris_MG1363_GCF_000009425.1 (wupeng1998/PEAR): Peptidoglycan biosynthesis
Organism: Lactococcus cremoris subsp. cremoris MG1363
5 reactions and 4 genes.
The model file names no subsystems; reactions are grouped by the subsystem or pathway that their identifiers have in BiGG, VMH, KEGG or MetaCyc, so a group may be only a fragment of its pathway.

- ATP + Undecaprenol -> ADP + Undecaprenyl phosphate in the cytosol. ATP:undecaprenol phosphotransferase, encoded by WP_011676094.1.
- Undecaprenyl phosphate + UDP-N-acetylmuramoyl-L-alanyl-D-glutamyl-meso-2,6-diaminopimeloyl-D-alanyl-D-alanine -> Undecaprenyl-diphospho-N-acetylmuramoyl-L-alanyl-D-glutamyl-meso-2,6-diaminopimeloyl-D-alanyl-D-alanine + UMP in the cytosol. UDP-N-acetylmuramoyl-L-alanyl-gamma-D-glutamyl-meso-2,6-diaminopimeloyl-D-alanyl-D-alanine:undecaprenyl-phosphate phospho-N-acetylmuramoyl-pentapeptide-transferase, encoded by WP_011835486.1.
- UDP-N-acetylmuramoyl-L-alanyl-gamma-D-glutamyl-L-lysyl-D-alanyl-D-alanine + Undecaprenyl phosphate <-> Undecaprenyl-diphospho-N-acetylmuramoyl-L-alanyl-gamma-D-glutamyl-L-lysyl-D-alanyl-D-alanine + UMP in the cytosol. UDPMurAc(oyl-L-Ala-D-gamma-Glu-L-Lys-D-Ala-D-Ala):undecaprenyl-phosphate phospho-N-acetylmuramoyl-pentapeptide-transferase, encoded by WP_011835486.1.
- ATP + Ammonium + Undecaprenyl-diphospho-N-acetylmuramoyl-(N-acetylglucosamine)-L-ala-D-glu-meso-2,6-diaminopimeloyl-D-ala-D-ala -> ADP + H+ + Phosphate + Undecaprenyl-diphospho-N-acetylmuramoyl-(N-acetylglucosamine)-L-alanyl-D-glutaminyl-meso-2,6-diaminopimeloyl-D-alanyl-D-alanine in the cytosol. GLNSP3 (EC 6.3.1.2), encoded by WP_011836113.1.
- N-Acetyl-D-muramoyl-L-alanine + H2O -> N-Acetyl-D-muramoate + L-Alanine in the cytosol. N-acetylmuramoyl-L-alanine amidase (EC 3.5.1.28), encoded by WP_011834353.1.